EMBL GEMs Gluconobacter oxydans 621H: Transport, Outer Membrane Porin
Organism: Gluconobacter oxydans 621H
73 reactions and 6 genes.
The model file names no subsystems; reactions are grouped by the subsystem or pathway that their identifiers have in BiGG, VMH, KEGG or MetaCyc, so a group may be only a fragment of its pathway.

1. (S)-Propane-1,2-diol transport via diffusion (extracellular to periplasm) (12PPDStex)
   (S)-Propane-1,2-diol [extracellular space] <=> (S)-Propane-1,2-diol [periplasm]

2. D Glycerate 2 phosphate transport via diffusion extracellular to periplasm (2PGtex)
   D-Glycerate 2-phosphate [extracellular space] <=> D-Glycerate 2-phosphate [periplasm]
   Genes: WP_011251870.1

3. LalaDgluMdap (tripeptide) transport via diffusion (extracellular to periplasm) (3PEPTtex)
   L-alanine-D-glutamate-meso-2,6-diaminoheptanedioate [extracellular space] <=> L-alanine-D-glutamate-meso-2,6-diaminoheptanedioate [periplasm]

4. 3 Phospho D glycerate transport via diffusion extracellular to periplasm (3PGtex)
   3-Phospho-D-glycerate [extracellular space] <=> 3-Phospho-D-glycerate [periplasm]
   Genes: WP_011251870.1

5. LalaDgluMdapDala (pentapeptide) transport via diffusion (extracellular to periplasm) (4PEPTtex)
   L-alanine-D-glutamate-meso-2,6-diaminoheptanedioate-D-alanine [extracellular space] <=> L-alanine-D-glutamate-meso-2,6-diaminoheptanedioate-D-alanine [periplasm]

6. N-acetylmuramate transport via diffusion (extracellular to periplasm) (ACMUMtex)
   N-Acetylmuramate [extracellular space] => N-Acetylmuramate [periplasm]

7. Cisaconitat transport via diffusion extracellular to periplasm (ACONCtex)
   Cis-Aconitate [extracellular space] <=> Cis-Aconitate [periplasm]
   Genes: WP_011251870.1

8. Acetate transport via diffusion (extracellular to periplasm) (ACtex)
   Acetate [extracellular space] <=> Acetate [periplasm]
   Genes: WP_011253210.1 or WP_011253307.1

9. GlcNAc-anhMurNAc transport via diffusion (extracellular to periplasm) (ANHGMtex)
   N-Acetyl-D-glucosamine(anhydrous)N-Acetylmuramic acid [extracellular space] <=> N-Acetyl-D-glucosamine(anhydrous)N-Acetylmuramic acid [periplasm]

10. L-arginine transport via diffusion (extracellular to periplasm) (ARGtex)
   L-Arginine [extracellular space] <=> L-Arginine [periplasm]

11. Arsenite transport via diffusion (extracellular to periplasm) (ASO3tex)
   Arsenite [extracellular space] <=> Arsenite [periplasm]

12. L-aspartate transport via diffusion (extracellular to periplasm) (ASPtex)
   L-Aspartate [extracellular space] <=> L-Aspartate [periplasm]

13. Butyrate transport via diffusion (extracellular to periplasm) (BUTtex)
   Butyrate (n-C4:0) [extracellular space] <=> Butyrate (n-C4:0) [periplasm]
   Genes: WP_011253210.1 or WP_011253307.1

14. Calcium (Ca+2) transport via diffusion (extracellular to periplasm) (CA2tex), EC 3.6.3.8
   Calcium [extracellular space] <=> Calcium [periplasm]
   Genes: WP_011253210.1 or WP_011253307.1

15. Cadmium (Cd+2) transport via diffusion (extracellular to periplasm) (CD2tex)
   Cadmium [extracellular space] <=> Cadmium [periplasm]
   Genes: WP_011253210.1 or WP_011253307.1

16. Chloride (Cl-1) transport via diffusion (extracellular to periplasm) (CLtex)
   Chloride [extracellular space] <=> Chloride [periplasm]
   Genes: WP_011253210.1 or WP_011253307.1

17. CO2 transport via diffusion (extracellular to periplasm) (CO2tex)
   CO2 [extracellular space] <=> CO2 [periplasm]
   Genes: WP_011253210.1 or WP_011253307.1

18. Cobalt (Co+2) transport via diffusion (extracellular to periplasm) (COBALT2tex)
   Co2+ [extracellular space] <=> Co2+ [periplasm]
   Genes: WP_011253210.1 or WP_011253307.1

19. Copper (Cu+2) transport via diffusion (extracellular to periplasm) (CU2tex)
   Cu2+ [extracellular space] <=> Cu2+ [periplasm]
   Genes: WP_011253210.1 or WP_011253307.1

20. Copper (Cu+1) transport via diffusion (extracellular to periplasm) (CUtex)
   Cu+ [extracellular space] <=> Cu+ [periplasm]
   Genes: WP_011253210.1 or WP_011253307.1

21. L-cysteine transport via diffusion (extracellular to periplasm) (CYStex)
   L-Cysteine [extracellular space] <=> L-Cysteine [periplasm]

22. D-Alanine transport via diffusion (extracellular to periplasm) (DALAtex)
   D-Alanine [extracellular space] <=> D-Alanine [periplasm]

23. D-arabinose transport via diffusion (extracellular to periplasm) (DARBtex)
   D Arabinose [extracellular space] <=> D Arabinose [periplasm]
   Genes: WP_011251870.1

24. D-lactate transport via diffusion (extracellular to periplasm) (D_LACtex)
   D-Lactate [extracellular space] <=> D-Lactate [periplasm]

25. Deoxyribose transport via diffusion extracellular to periplasm (DRIBtex)
   Deoxyribose [extracellular space] <=> Deoxyribose [periplasm]
   Genes: WP_011251870.1

26. Ethanol transport via diffusion (extracellular to periplasm) (ETOHtex)
   Ethanol [extracellular space] <=> Ethanol [periplasm]
   Genes: WP_011253210.1 or WP_011253307.1

27. Iron (II) transport via diffusion (extracellular to periplasm) (FE2tex)
   Fe2+ [extracellular space] <=> Fe2+ [periplasm]
   Genes: WP_011253210.1 or WP_011253307.1

28. Iron (III) transport via diffusion (extracellular to periplasm) (FE3tex)
   Fe3+ [extracellular space] <=> Fe3+ [periplasm]
   Genes: WP_011253210.1 or WP_011253307.1

29. Formamide transport via diffusion extracellular to periplasm (FOAMtex)
   Formamide [extracellular space] <=> Formamide [periplasm]
   Genes: WP_011251870.1

30. Formate transport via diffusion (extracellular to periplasm) (FORtex)
   Formate [extracellular space] <=> Formate [periplasm]
   Genes: WP_011253210.1 or WP_011253307.1

31. D-fructose transport via diffusion (extracellular to periplasm) (FRUtex)
   D-Fructose [extracellular space] <=> D-Fructose [periplasm]

32. Fumarate transport via diffusion (extracellular to periplasm) (FUMtex)
   Fumarate [extracellular space] <=> Fumarate [periplasm]

33. D-glucose 1-phosphate transport via diffusion (G1Ptex)
   D-Glucose 1-phosphate [extracellular space] <=> D-Glucose 1-phosphate [periplasm]

34. D-galactose 1-phosphate transport via diffusion (extracellular to periplasm) (GAL1Ptex)
   Alpha-D-Galactose 1-phosphate [extracellular space] <=> Alpha-D-Galactose 1-phosphate [periplasm]

35. D-glucarate transport via diffusion (extracellular to periplasm) (GLCRtex)
   D-Glucarate [extracellular space] <=> D-Glucarate [periplasm]

36. Glucose transport via diffusion (extracellular to periplasm) (GLCtex)
   D-Glucose [extracellular space] <=> D-Glucose [periplasm]
   Genes: WP_011252954.1 or WP_011252956.1

37. D-glucuronat transport via diffusion (extracellular to periplasm) (GLCURtex)
   D-Glucuronate [extracellular space] <=> D-Glucuronate [periplasm]
   Genes: WP_011253210.1 or WP_011253307.1

38. Glycerol transport via diffusion (extracellular to periplasm) (GLYCtex)
   Glycerol [extracellular space] <=> Glycerol [periplasm]
   Genes: WP_011252954.1 or WP_011252956.1 or WP_011253210.1 or WP_011253307.1

39. H2O transport via diffusion (extracellular to periplasm) (H2Otex)
   H2O [extracellular space] <=> H2O [periplasm]
   Genes: WP_011251826.1 or WP_011253210.1 or WP_011253307.1 (can also be spontaneous)

40. Hydrogen transport via diffusion (extracellular to periplasm) (H2tex)
   H2 [extracellular space] <=> H2 [periplasm]
   Genes: WP_011253210.1 or WP_011253307.1

41. Proton transport via diffusion (extracellular to periplasm) (Htex)
   H+ [extracellular space] <=> H+ [periplasm]
   Genes: WP_011253210.1 or WP_011253307.1

42. Hypoxanthine transport via diffusion (extracellular to periplasm) (HYXNtex)
   Hypoxanthine [extracellular space] <=> Hypoxanthine [periplasm]
   Genes: WP_011253210.1 or WP_011253307.1

43. Citrate transport via diffusion extracellular to periplasm (ICITtex)
   Isocitrate [extracellular space] <=> Isocitrate [periplasm]
   Genes: WP_011251870.1

44. L-isoleucine transport via diffusion (extracellular to periplasm) (ILEtex)
   L-Isoleucine [extracellular space] <=> L-Isoleucine [periplasm]
   Genes: WP_011253210.1 or WP_011253307.1

45. Potassium transport via diffusion (extracellular to periplasm) (Ktex)
   Potassium [extracellular space] <=> Potassium [periplasm]
   Genes: WP_011253210.1 or WP_011253307.1

46. L-leucine transport via diffusion (extracellular to periplasm) (LEUtex)
   L-Leucine [extracellular space] <=> L-Leucine [periplasm]
   Genes: WP_011253210.1 or WP_011253307.1

47. L-lactate transport via diffusion (extracellular to periplasm) (L_LACtex)
   L-Lactate [extracellular space] <=> L-Lactate [periplasm]

48. L-lysine transport via diffusion (extracellular to periplasm) (LYStex)
   L-Lysine [extracellular space] <=> L-Lysine [periplasm]
   Genes: WP_011253210.1 or WP_011253307.1

49. Malate transport via diffusion (extracellular to periplasm) (MALtex)
   L-Malate [extracellular space] <=> L-Malate [periplasm]

50. Methanol transport via diffusion (extracellular to periplasm) (MEOHtex)
   Methanol [extracellular space] <=> Methanol [periplasm]
   Genes: WP_011253210.1 or WP_011253307.1

51. Magnesium (Mg+2) transport via diffusion (extracellular to periplasm) (MG2tex)
   Magnesium [extracellular space] <=> Magnesium [periplasm]
   Genes: WP_011253210.1 or WP_011253307.1

52. Manganese (Mn+2) transport via diffusion (extracellular to periplasm) (MNtex)
   Mn2+ [extracellular space] <=> Mn2+ [periplasm]
   Genes: WP_011253210.1 or WP_011253307.1

53. Methanesulfonate transport via diffusion (extracellular to periplasm) (MSO3tex)
   Methanesulfonate [extracellular space] <=> Methanesulfonate [periplasm]
   Genes: WP_011253210.1 or WP_011253307.1

54. Sodium transport via diffusion (extracellular to periplasm) (NAtex)
   Sodium [extracellular space] <=> Sodium [periplasm]
   Genes: WP_011253210.1 or WP_011253307.1

55. Ammonia transport via diffusion (extracellular to periplasm) (NH4tex)
   Ammonium [extracellular space] <=> Ammonium [periplasm]
   Genes: WP_011253210.1 or WP_011253307.1 (can also be spontaneous)

56. Nickel transport via diffusion (extracellular to periplasm) (NI2tex)
   Nickel [extracellular space] <=> Nickel [periplasm]
   Genes: WP_011253210.1 or WP_011253307.1

57. NMN transport via diffusion (extracellular to periplasm) (NMNtex)
   NMN [extracellular space] <=> NMN [periplasm]

58. Nitrite transport via diffusion (extracellular to periplasm) (NO2tex)
   Nitrite [extracellular space] <=> Nitrite [periplasm]
   Genes: WP_011253210.1 or WP_011253307.1

59. Nitrate transport via diffusion (extracellular to periplasm) (NO3tex)
   Nitrate [extracellular space] <=> Nitrate [periplasm]
   Genes: WP_011253210.1 or WP_011253307.1

60. Oxaloacetate transport via diffusion extracellular to periplasm (OAAtex), EC 5.3.2.2
   Oxaloacetate [extracellular space] <=> Oxaloacetate [periplasm]
   Genes: WP_011251870.1

61. Orotate transport via diffusion (extracellular to periplasm) (OROTtex)
   Orotate [extracellular space] <=> Orotate [periplasm]

62. L-phenylalanine transport via diffusion (extracellular to periplasm) (PHEtex)
   L-Phenylalanine [extracellular space] <=> L-Phenylalanine [periplasm]

63. Phosphate transport via diffusion (extracellular to periplasm) (PItex)
   Phosphate [extracellular space] <=> Phosphate [periplasm]
   Genes: WP_011253210.1 or WP_011253307.1

64. Propionate transport via diffusion (PPAtex)
   Propionate (n-C3:0) [extracellular space] <=> Propionate (n-C3:0) [periplasm]
   Genes: WP_011253210.1 or WP_011253307.1

65. L-Prolinylglycine transport via diffusion (extracellular to periplasm) (PROGLYtex)
   L-Prolinylglycine [extracellular space] <=> L-Prolinylglycine [periplasm]

66. Pyruvate transport via diffusion (extracellular to periplasm) (PYRtex)
   Pyruvate [extracellular space] <=> Pyruvate [periplasm]
   Genes: WP_011253210.1 or WP_011253307.1

67. Raffinose transport transport via diffusion extracellular to periplasm (RAFFtex)
   Raffinose [extracellular space] <=> Raffinose [periplasm]
   Genes: WP_011251870.1

68. Sulfate transport via diffusion (extracellular to periplasm) (SO4tex)
   Sulfate [extracellular space] <=> Sulfate [periplasm]
   Genes: WP_011253210.1 or WP_011253307.1

69. Tetrathionate transport via diffusion extracellular to periplasm (TETtex)
   Tetrathionate [extracellular space] <=> Tetrathionate [periplasm]
   Genes: WP_011251870.1

70. L-tryptophan transport via diffusion (extracellular to periplasm) (TRPtex)
   L-Tryptophan [extracellular space] <=> L-Tryptophan [periplasm]

71. Thiosulfate transport via diffusion (extracellular to periplasm) (TSULtex)
   Thiosulfate [extracellular space] <=> Thiosulfate [periplasm]
   Genes: WP_011253210.1 or WP_011253307.1

72. L-valine transport via diffusion (extracellular to periplasm) (VALtex)
   L-Valine [extracellular space] <=> L-Valine [periplasm]
   Genes: WP_011253210.1 or WP_011253307.1

73. Zinc (Zn+2) transport via diffusion (extracellular to periplasm) (Zn2tex)
   Zinc [extracellular space] <=> Zinc [periplasm]
   Genes: WP_011253210.1 or WP_011253307.1